Phenylalanine metabolism in Streptococcus mutans 4VF1
Subsystem of AGORA2 Streptococcus mutans 4VF1, a genome-scale metabolic model of Streptococcus mutans 4VF1, version 2.01. It holds 13 reactions and 20 genes.

1. 3-deoxy-D-arabino-heptulosonate 7-phosphate synthetase, EC 4.1.2.15
   D-Erythrose 4-phosphate + H2O + Phosphoenolpyruvate -> 2-Dehydro-3-deoxy-D-arabino-heptonate 7-phosphate + phosphate  (cytosol)

2. 3-dehydroquinate synthase, EC 4.2.3.4
   2-Dehydro-3-deoxy-D-arabino-heptonate 7-phosphate -> 3-Dehydroquinate + phosphate  (cytosol)
   Genes: WP_002276097.1 or SMU36_RS03750

3. 3-dehydroquinate dehydratase, irreversible, EC 4.2.1.10
   3-Dehydroquinate -> 3-Dehydroshikimate + H2O  (cytosol)
   Genes: SMU36_RS03740 or WP_002265023.1

4. shikimate dehydrogenase, EC 1.1.1.25
   3-Dehydroshikimate + H+ + NADPH <-> NADP+ + Shikimate  (cytosol)
   Genes: SMU36_RS03745 or WP_002276098.1

5. shikimate kinase, EC 2.7.1.71
   ATP + Shikimate -> ADP + H+ + Shikimate 5-phosphate  (cytosol)
   Genes: 857146.3.1142_1.peg

6. 3-phosphoshikimate 1-carboxyvinyltransferase, EC 2.5.1.19
   Phosphoenolpyruvate + Shikimate 5-phosphate <-> 5-O-(1-Carboxyvinyl)-3-phosphoshikimate + phosphate  (cytosol)
   Genes: 857146.3.1143_6.peg

7. chorismate synthase, EC 4.2.3.5
   5-O-(1-Carboxyvinyl)-3-phosphoshikimate -> chorismate + phosphate  (cytosol)
   Genes: 857146.3.1146_9.peg

8. chorismate mutase, EC 5.4.99.5
   chorismate -> Prephenate  (cytosol)
   Genes: 857146.3.204_10.peg or 857146.3.303_10.peg

9. L-arogenate:2-oxoglutarate aminotransferase, EC 2.6.1.57
   L-Arogenate + Oxaloacetate <-> L-aspartate + Prephenate  (cytosol)
   Genes: 857146.3.1359_18.peg or 857146.3.148_21.peg or 857146.3.290_20.peg or 857146.3.83_21.peg or 857146.3.962_21.peg

10. prephenate dehydratase, EC 4.2.1.51
   H+ + Prephenate -> CO2 + H2O + keto-phenylpyruvate  (cytosol)
   Genes: 857146.3.1141_13.peg

11. Phenylalanine Transaminase, EC 2.6.1.1, 2.6.1.42, 2.6.1.5, 2.6.1.57, 2.6.1.58, 2.6.1.9
   2-Oxoglutarate + L-phenylalanine <-> L-glutamate + keto-phenylpyruvate  (cytosol)
   Genes: 857146.3.1359_18.peg or 857146.3.148_21.peg or 857146.3.290_20.peg or 857146.3.83_21.peg or 857146.3.962_21.peg

12. 3,4-Dihydroxy-L-phenylalanine:2-oxoglutarate aminotransferase
   2 L-dopa + 2 2-Oxoglutarate <-> 2 3-(4-hydroxyphenyl)pyruvate + 2 L-glutamate + O2  (cytosol)
   Genes: WP_002275761.1

13. L-Phenylalanine Carboxy-Lyase, EC 4.1.1.28, 4.1.1.53
   H+ + L-phenylalanine -> CO2 + 2-phenylethanamine  (cytosol)
   Genes: WP_002276325.1 or SMU36_RS01590

Genes: 857146.3.204_10.peg, 857146.3.303_10.peg, 857146.3.1146_9.peg, WP_002275761.1, WP_002276097.1, SMU36_RS03750, SMU36_RS03740, WP_002265023.1, 857146.3.1359_18.peg, 857146.3.148_21.peg, 857146.3.290_20.peg, 857146.3.83_21.peg, 857146.3.962_21.peg, WP_002276325.1, SMU36_RS01590, 857146.3.1141_13.peg, 857146.3.1143_6.peg, SMU36_RS03745, WP_002276098.1, 857146.3.1142_1.peg